starchbiosynthesis in an organism or community that the file does not name
Subsystem of PlantCoreMetabolism v2.0.0 (sshameer/Sorghum), a genome-scale metabolic model of an organism or community that the file does not name. It holds 6 reactions.

- 0.45 H+ + 0.1 aATP + GLC-1-P + 0.9 ATP → ADP-D-GLUCOSE + 0.45 bPPI + 0.55 PPi in the plastid. GLUC1PADENYLTRANS-RXN:Glucose-1-phosphate adenylyltransferase (EC 2.7.7.27), no gene assigned.
- ADP-D-GLUCOSE → 0.8 H+ + 0.2 aADP + STARCH + 0.8 ADP in the plastid. GLYCOGENSYN-RXN:Starch (bacterial glycogen) synthase (EC 2.4.1.21), no gene assigned.
- GLC-1-P ⇌ GLC-6-P in the plastid. PHOSPHOGLUCMUT-RXN:|Phosphoglucomutase| (EC 5.4.2.2), no gene assigned.
- GLC-6-P ⇌ FRUCTOSE-6P in the plastid. PGLUCISOM-RXN:Glucose-6-phosphate isomerase (EC 5.3.1.9), no gene assigned.
- GLC-1-P ⇌ GLC-6-P in the cytoplasm. PHOSPHOGLUCMUT-RXN:|Phosphoglucomutase| (EC 5.4.2.2), no gene assigned.
- GLC-6-P ⇌ FRUCTOSE-6P in the cytoplasm. PGLUCISOM-RXN:Glucose-6-phosphate isomerase (EC 5.3.1.9), no gene assigned.